One subsystem of AGORA2 Escherichia coli EC1856, a genome-scale metabolic model of Escherichia coli EC1856, version 2.01: 34 reactions and 65 genes.

1. S-(2-Hydroxyacyl)glutathione hydrolase
   Water + S-(2-Hydroxyacyl)glutathione <=> 2-Hydroxy carboxylate + Reduced glutathione  (cytosol)
   Genes: WP_000286494.1

2. Lactoylglutathione Lyase, EC 4.4.1.5
   Reduced glutathione + methylglyoxal => (R)-S-lactoylglutathionate(1-)  (cytosol)
   Genes: WP_001237796.1 or ECEC1856_RS15245

3. Hydroxyacylglutathione Hydrolase, EC 3.1.2.6
   Water + (R)-S-lactoylglutathionate(1-) => Reduced glutathione + proton + D-lactate  (cytosol)
   Genes: (ECEC1856_RS24315 or WP_001052715.1) or WP_000286494.1

4. D-Lactate dehydrogenase irreversible, EC 1.1.2.4, 1.1.2.5
   2 Ferricytochrome c + D-lactate => 2 Ferrocytochrome C + 2 proton + Pyruvate  (cytosol)
   Genes: ECEC1856_RS12020 or ECEC1856_RS16710 or WP_000097342.1

5. 2-aceto-2-hydroxybutanoate synthase, EC 2.2.1.6
   2-Oxobutanoate + proton + Pyruvate => (S)-2-Aceto-2-hydroxybutanoate + Carbon dioxide  (cytosol)
   Genes: WP_000751612.1 or WP_000168421.1

6. 4-hydroxy-2-oxohexanoate pyruvate-lyase (propanal-forming)
   Propanal + Pyruvate <=> 4-Hydroxy-2-oxohexanoate  (cytosol)
   Genes: WP_001013525.1 or ECEC1856_RS23445

7. D-Lactate Dehydrogenase, EC 1.1.1.28
   D-lactate + Nicotinamide adenine dinucleotide <=> proton + Nicotinamide adenine dinucleotide - reduced + Pyruvate  (cytosol)
   Genes: (WP_000097342.1 or ECEC1856_RS16710 or ECEC1856_RS12020) or (ECEC1856_RS12020 or ECEC1856_RS16710 or WP_000097342.1)

8. pyruvate formate lyase, EC 2.3.1.54
   Coenzyme A + Pyruvate => Acetyl-CoA + Formate  (cytosol)
   Genes: (ECEC1856_RS06995 or ECEC1856_RS02655) or (ECEC1856_RS02650 or ECEC1856_RS20555 or ECEC1856_RS20970)

9. acetaldehyde dehydrogenase (acetylating), EC 1.2.1.10
   Acetaldehyde + Coenzyme A + Nicotinamide adenine dinucleotide <=> Acetyl-CoA + proton + Nicotinamide adenine dinucleotide - reduced  (cytosol)
   Genes: ECEC1856_RS17620 or WP_000044300.1 or ECEC1856_RS10180

10. Acetyl-CoA:carbon-dioxide ligase (ADP-forming), EC 6.4.1.2
   Acetyl-CoA + Carboxybiotin-carboxyl-carrier protein => Holocarboxylase (biotin covalent bound to Lys residue of apoC) + Malonyl-CoA  (cytosol)
   Genes: ECEC1856_RS11125 and ECEC1856_RS24455

11. Pyruvate-flavodoxin oxidoreductase (EC 1.2.7.-), EC 1.2.7.1
   Acetyl-CoA + Carbon dioxide + Reduced ferredoxin <=> Coenzyme A + Oxidized ferredoxin + proton + Pyruvate  (cytosol)
   Genes: ECEC1856_RS16720

12. pyruvate oxidase, EC 1.2.2.2
   Water + Pyruvate + Ubiquinone-8 => Acetate + Carbon dioxide + Ubiquinol-8  (cytosol)
   Genes: ECEC1856_RS20700

13. acetate kinase, EC 2.7.2.1
   Acetate + ATP <=> Acetyl phosphate + ADP  (cytosol)
   Genes: (ECEC1856_RS06990 or WP_000095707.1 or ECEC1856_RS11225) or (ECEC1856_RS06990 or WP_001301837.1)

14. acylphosphatase (2), EC 3.6.1.7
   Acetyl phosphate + Water => Acetate + proton + hydrogenphosphate  (cytosol)
   Genes: ECEC1856_RS20235

15. Pyrophosphate:acetate phosphotransferase
   Acetate + Diphosphate => Acetyl phosphate + hydrogenphosphate  (cytosol)
   Genes: WP_000038002.1 or WP_000661633.1 or ECEC1856_RS23615 or WP_000855395.1 or ECEC1856_RS22575

16. phosphotransacetylase, EC 2.3.1.8
   Acetyl-CoA + hydrogenphosphate <=> Acetyl phosphate + Coenzyme A  (cytosol)
   Genes: WP_000582946.1 or ECEC1856_RS11220 or WP_000086716.1

17. pyruvate oxidase, EC 1.2.3.3
   proton + O2 + hydrogenphosphate + Pyruvate => Acetyl phosphate + Carbon dioxide + Hydrogen peroxide  (cytosol)
   Genes: WP_000815358.1

18. Formate-hydrogen lyase, EC 1.2.1.2, 1.12.1.2
   Formate + proton => Carbon dioxide + Hydrogen  (cytosol)

19. D-lactate dehydrogenase, EC 1.1.2.4
   D-lactate + Ubiquinone-8 => Pyruvate + Ubiquinol-8  (cytosol)
   Genes: WP_000097342.1 or ECEC1856_RS16710 or ECEC1856_RS12020

20. aldehyde dehydrogenase (aminoacetaldehyde, nad[c]), EC 1.2.1.3
   Aminoacetaldehyde + Water + Nicotinamide adenine dinucleotide <=> Glycine + 2 proton + Nicotinamide adenine dinucleotide - reduced  (cytosol)
   Genes: WP_001301920.1 or WP_001075666.1 or WP_000115947.1 or WP_000048659.1 or WP_000153502.1

21. (R)-Acetoin racemase
   (R)-Acetoin <=> (S)-Acetoin  (cytosol)
   Genes: ECEC1856_RS05825 or WP_000816280.1

22. 2-Oxogluterate synthase, EC 1.2.4.2, 1.8.1.4, 2.3.1.61
   Carbon dioxide + Nicotinamide adenine dinucleotide - reduced + Succinyl-CoA => 2-Oxoglutarate + Coenzyme A + Nicotinamide adenine dinucleotide  (cytosol)
   Genes: ECEC1856_RS21725 or ECEC1856_RS21720

23. alcohol dehydrogenase (glycerol), EC 1.1.1.1
   D-Glyceraldehyde + proton + Nicotinamide adenine dinucleotide - reduced <=> Glycerol + Nicotinamide adenine dinucleotide  (cytosol)
   Genes: (ECEC1856_RS01035 or ECEC1856_RS16345 or ECEC1856_RS04635 or ECEC1856_RS23580 or ECEC1856_RS17620) or WP_001186359.1

24. Alcohol Dehydrogenase (L-Lactaldehyde), EC 1.1.1.21, 1.1.1.6
   (S)-lactaldehyde + Nicotinamide adenine dinucleotide => proton + methylglyoxal + Nicotinamide adenine dinucleotide - reduced  (cytosol)
   Genes: WP_001186359.1

25. Lactaldehyde Dehydrogenase, EC 1.2.1.22
   Water + (S)-lactaldehyde + Nicotinamide adenine dinucleotide => 2 proton + L-lactate + Nicotinamide adenine dinucleotide - reduced  (cytosol)
   Genes: ECEC1856_RS04645 or ECEC1856_RS16620

26. S lactate acetaldehyde lyase formate forming
   L-lactate => Acetaldehyde + Formate  (cytosol)
   Genes: ECEC1856_RS00530

27. L-Lactate dehydrogenase, irreversible
   2 Ferricytochrome c + L-lactate => 2 Ferrocytochrome C + 2 proton + Pyruvate  (cytosol)
   Genes: ECEC1856_RS04560

28. L-Lactate dehydrogenase (ubiquinone), EC 1.1.2.3
   L-lactate + Ubiquinone-8 => Pyruvate + Ubiquinol-8  (cytosol)
   Genes: ECEC1856_RS04560

29. L-Lactate dehydrogenase (menaquinone), EC 1.1.2.3
   L-lactate + Menaquinone 8 => Menaquinol 8 + Pyruvate  (cytosol)
   Genes: ECEC1856_RS04560

30. Lactaldehyde reductase (glycolaldehyde)
   glycolaldehyde + proton + Nicotinamide adenine dinucleotide - reduced <=> 1,2-Ethanediol + Nicotinamide adenine dinucleotide  (cytosol)
   Genes: WP_000013588.1 or ECEC1856_RS08600

31. Malic Enzyme (NADP), EC 1.1.1.40
   L-malate + Nicotinamide adenine dinucleotide phosphate => Carbon dioxide + Nicotinamide adenine dinucleotide phosphate - reduced + Pyruvate  (cytosol)
   Genes: ECEC1856_RS10140

32. Methylglyoxal Synthase, EC 4.2.3.3
   Dihydroxyacetone phosphate => methylglyoxal + hydrogenphosphate  (cytosol)
   Genes: WP_000424181.1 or ECEC1856_RS20260

33. phosphoenolpyruvate carboxylase, EC 4.1.1.31
   Carbon dioxide + Water + Phosphoenolpyruvate => proton + Oxaloacetate + hydrogenphosphate  (cytosol)
   Genes: ECEC1856_RS02630 or WP_001005582.1

34. Pyrophosphate:oxaloacetate carboxy-lyase (transphosphorylating)
   Oxaloacetate + Diphosphate => Carbon dioxide + Phosphoenolpyruvate + hydrogenphosphate  (cytosol)
   Genes: ECEC1856_RS07965 or WP_000122080.1

Genes: WP_000286494.1, WP_001301920.1, WP_001075666.1, WP_000115947.1, WP_000048659.1, WP_000153502.1, ECEC1856_RS17620, WP_000044300.1, ECEC1856_RS10180, ECEC1856_RS11125, ECEC1856_RS24455, WP_000751612.1, WP_000168421.1, ECEC1856_RS06990, WP_000095707.1, ECEC1856_RS11225, WP_001301837.1, ECEC1856_RS05825, WP_000816280.1, ECEC1856_RS20235, ECEC1856_RS21725, ECEC1856_RS21720, ECEC1856_RS01035, ECEC1856_RS16345, ECEC1856_RS04635, ECEC1856_RS23580, WP_001186359.1, ECEC1856_RS12020, ECEC1856_RS16710, WP_000097342.1, ECEC1856_RS24315, WP_001052715.1, WP_001013525.1, ECEC1856_RS23445, ECEC1856_RS00530, ECEC1856_RS04645, ECEC1856_RS16620, WP_000013588.1, ECEC1856_RS08600, WP_001237796.1, ECEC1856_RS15245, ECEC1856_RS04560, ECEC1856_RS10140, WP_000424181.1, ECEC1856_RS20260, ECEC1856_RS06995, ECEC1856_RS02655, ECEC1856_RS02650, ECEC1856_RS20555, ECEC1856_RS20970, ECEC1856_RS16720, ECEC1856_RS20700, ECEC1856_RS02630, WP_001005582.1, WP_000038002.1, WP_000661633.1, ECEC1856_RS23615, WP_000855395.1, ECEC1856_RS22575, ECEC1856_RS07965, WP_000122080.1, WP_000582946.1, ECEC1856_RS11220, WP_000086716.1, WP_000815358.1

Subsystem: Pyruvate metabolism